Path2Models BMID000000142551: Caprolactam degradation
Organism: Escherichia coli O104:H4 (strain 2009EL-2050)
2 reactions and 4 genes.
The model assigns no subsystems; reactions are grouped by the KEGG pathway of their KEGG reaction, so a group may be only a fragment of its pathway. Arrows are two-way because the pipeline did not curate directions.

- H2O + 2,3-didehydroadipoyl-CoA ⇌ 3-hydroxyadipyl-CoA in the intracellular. (3S)-3-hydroxyacyl-CoA hydro-lyase (EC 4.2.1.17), encoded by O3M_13480 or O3M_07740 or O3M_24555.
- H(+) + NADH(2-) + 3-oxoadipyl-CoA(5-) ⇌ 3-hydroxyadipyl-CoA + NAD(+) in the intracellular. (S)-3-hydroxyacyl-CoA:NAD+ oxidoreductase (EC 1.1.1.157, 1.1.1.35), encoded by O3M_13470 or O3M_07740 or O3M_24555.